Citric acid cycle in Acinetobacter baumannii OIFC047
Subsystem of AGORA2 Acinetobacter baumannii OIFC047, a genome-scale metabolic model of Acinetobacter baumannii OIFC047, version 2.01. It holds 21 reactions and 23 genes.

1. succinate dehyrdogenase (SUCD4), EC 1.3.99.1
   FADH2 + Ubiquinone-8 ⇌ FAD + Ubiquinol-8  (cytosol)
   Genes: (ACIN5047_RS17580 and ACIN5047_RS17575) or ACIN5047_RS17590 or ACIN5047_RS17585

2. 3-Carboxy-1-hydroxypropyl-ThPP:lipoamide (3CARLPDH), EC 1.2.4.2
   3-Carboxy-1-hydroxypropyl-ThPP + lipoamide ⇌ S-Succinyldihydrolipoamide + Thiamine diphosphate  (cytosol)
   Genes: 903933.3.2709_13.peg or 903933.3.2710_12.peg or 903933.3.2711_11.peg

3. 2-oxoglutarate dehydrogenase (r0163c), EC 1.2.4.2
   2-Oxoglutarate + H+ + Thiamine diphosphate → 3-Carboxy-1-hydroxypropyl-ThPP + CO2  (cytosol)
   Genes: 903933.3.2709_13.peg or 903933.3.2710_12.peg or 903933.3.2711_11.peg

4. aconitase (half-reaction A, Citrate hydro-lyase) (ACONTa), EC 4.2.1.3
   Citrate ⇌ cis-Aconitate + H2O  (cytosol)
   Genes: ACIN5047_RS14850 or (ACIN5047_RS20985 and ACIN5047_RS14850)

5. aconitase (half-reaction B, Isocitrate hydro-lyase) (ACONTb), EC 4.2.1.3
   cis-Aconitate + H2O ⇌ Isocitrate  (cytosol)
   Genes: ACIN5047_RS14850 or (ACIN5047_RS14850 and ACIN5047_RS20985)

6. Isocitrate Dehydrogenase (NADP) (ICDHy), EC 1.1.1.42
   Isocitrate + NADP+ → 2-Oxoglutarate + CO2 + NADPH  (cytosol)
   Genes: 903933.3.2513_7.peg or 903933.3.2515_10.peg or 903933.3.2515_10.peg

7. Isocitrate lyase (ICL), EC 4.1.3.1
   Isocitrate → glyoxylate + Succinate  (cytosol)
   Genes: 903933.3.224_41.peg

8. succinate dehydrogenase (SUCD1i)
   FAD + Succinate → FADH2 + Fumarate  (cytosol)

9. fumarate reductase (FRD7), EC 1.3.99.1
   Fumarate + Ubiquinol-8 → Ubiquinone-8 + Succinate  (cytosol)

10. succinate dehydrogenase (irreversible) (SUCDi), EC 1.3.5.2
   Ubiquinone-8 + Succinate → Fumarate + Ubiquinol-8  (cytosol)
   Genes: 903933.3.2715_33.peg or 903933.3.2716_29.peg

11. Fumarase (FUM), EC 4.2.1.2
   Fumarate + H2O ⇌ L-malate  (cytosol)
   Genes: 903933.3.1121_36.peg or 903933.3.1425_34.peg

12. (S)-Malate:FAD oxidoreductase, irreversible (MALFADOi)
   FAD + L-malate → FADH2 + Oxaloacetate  (cytosol)
   Genes: ACIN5047_RS06030

13. citrate synthase (CS), EC 2.3.3.1, 2.3.3.16, 2.3.3.3
   Acetyl-CoA + H2O + Oxaloacetate → Citrate + CoA + H+  (cytosol)

14. Oxaloacetate synthase, reversible (OAASr), EC 2.3.3.1, 2.3.3.3, 4.1.3.7
   Citrate + CoA + H+ ⇌ Acetyl-CoA + H2O + Oxaloacetate  (cytosol)
   Genes: 903933.3.2717.peg

15. Malate Dehydrogenase (MDH), EC 1.1.1.299, 1.1.1.37
   L-malate + NAD+ ⇌ H+ + NADH + Oxaloacetate  (cytosol)
   Genes: 903933.3.134_38.peg

16. Malate dehydrogenase (ubiquinone 8 as acceptor) (MDH2), EC 1.1.5.4
   L-malate + Ubiquinone-8 → Oxaloacetate + Ubiquinol-8  (cytosol)
   Genes: 903933.3.356_40.peg

17. Malate dehydrogenase (menaquinone 8 as acceptor) (MDH3), EC 1.1.5.4
   L-malate + Menaquinone 8 → Menaquinol 8 + Oxaloacetate  (cytosol)
   Genes: 903933.3.356_40.peg

18. malic enzyme (NAD) (ME1), EC 1.1.1.38
   L-malate + NAD+ → CO2 + NADH + Pyruvate  (cytosol)
   Genes: ACIN5047_RS13855

19. succinate dehydrogenase (irreversible) (menaquinone8) (SUCDimq)
   Menaquinone 8 + Succinate → Fumarate + Menaquinol 8  (cytosol)
   Genes: 903933.3.2715_33.peg or 903933.3.2716_29.peg

20. succinyl-CoA synthetase (ADP-forming) (SUCOAS), EC 6.2.1.5
   ATP + CoA + Succinate ⇌ ADP + phosphate + Succinyl-CoA  (cytosol)
   Genes: 903933.3.2707_20.peg or 903933.3.2708_21.peg

21. succinyl-CoA:enzyme N6-(dihydrolipoyl)lysine S-succinyltransferase, irreversible (r0556ci)
   dihydrolipoamide + Succinyl-CoA → S-Succinyldihydrolipoamide + CoA  (cytosol)
   Genes: 903933.3.2709_13.peg or 903933.3.2710_12.peg or 903933.3.2711_11.peg

Genes: 903933.3.2709_13.peg, 903933.3.2710_12.peg, 903933.3.2711_11.peg, ACIN5047_RS14850, ACIN5047_RS20985, 903933.3.1121_36.peg, 903933.3.1425_34.peg, 903933.3.2513_7.peg, 903933.3.2515_10.peg, 903933.3.224_41.peg, ACIN5047_RS06030, 903933.3.134_38.peg, 903933.3.356_40.peg, ACIN5047_RS13855, 903933.3.2717.peg, ACIN5047_RS17580, ACIN5047_RS17575, ACIN5047_RS17590, ACIN5047_RS17585, 903933.3.2715_33.peg, 903933.3.2716_29.peg, 903933.3.2707_20.peg, 903933.3.2708_21.peg